gapfilled_cpd00220_c0 (C-CoMP-STC/GEM-mit1002): Lipopolysaccharide biosynthesis
Organism: an organism or community that the file does not name
13 reactions and 13 genes.
The model file names no subsystems; reactions are grouped by the subsystem or pathway that their identifiers have in BiGG, VMH, KEGG or MetaCyc, so a group may be only a fragment of its pathway.

1. phosphoenolpyruvate:D-arabinose-5-phosphate C-(1-carboxyvinyl)transferase (phosphate-hydrolysing, 2-carboxy-2-oxoethyl-forming) (rxn02331_c0), EC 2.5.1.55, 4.1.2.16
   H2O + Phosphoenolpyruvate + D-Arabinose5-phosphate -> Phosphate + 3-Deoxy-D-manno-octulosonate8-phosphate  (cytosol)
   Genes: 1456

2. 3-Deoxy-D-manno-octulosonate-8-phosphate 8-phosphohydrolase (rxn02404_c0), EC 3.1.3.45
   H2O + 3-Deoxy-D-manno-octulosonate8-phosphate -> Phosphate + KDO  (cytosol)
   Genes: 811

3. CTP:3-deoxy-D-manno-octulosonate cytidylyltransferase (rxn02405_c0), EC 2.7.7.38
   CTP + KDO -> PPi + H+ + CMP-KDO  (cytosol)
   Genes: 1851

4. CMP-3-deoxy-D-manno-oct-2-ulosonate:(KDO)-lipid IVA 3-deoxy-D-manno-oct-2-ulosonate transferase (rxn03439_c0), EC 2.4.99.13
   CMP-KDO + KDO-lipid IV(A) <-> CMP + H+ + kdo2-lipid iva  (cytosol)
   Genes: 378

5. Endotoxin Synthesis (lauroyl transferase) (rxn06865_c0), EC 2.3.1.-, 2.3.1.241
   kdo2-lipid iva + Dodecanoyl-ACP -> Lauroyl-KDO2-lipid IV(A) + ACP  (cytosol)
   Genes: 2781

6. CMP-3-deoxy-D-manno-oct-2-ulosonate:lipid IVA 3-deoxy-D-manno-oct-2-ulosonate transferase (rxn03182_c0), EC 2.4.99.12
   CMP-KDO + Lipid IV(A) <-> CMP + H+ + KDO-lipid IV(A)  (cytosol)
   Genes: 378

7. ATP:(KDO)-lipid IVA 3-deoxy-alpha-D-manno-oct-2-ulopyranose 4-phosphotransferase (rxn16609_c0), EC 2.7.1.166
   ATP + KDO-lipid IV(A) -> ADP + H+ + 4-O-Phospho-alpha-Kdo-(2->6)-lipid IVA  (cytosol)
   Genes: 55

8. (R)-3-Hydroxytetradecanoly-[acyl-carrier-protein]:UDP-N-acetyl-glucosamine 3-O-(3-hydroxytetradecanoyl)transferase (rxn06729_c0), EC 2.3.1.129
   UDP-N-acetylglucosamine + H+ + HMA -> UDP-3-O-(beta-hydroxymyristoyl)-N-acetylglucosamine + ACP  (cytosol)
   Genes: 989 or 1665

9. UDP-3-O-[(3R)-3-hydroxymyristoyl]-N-acetylglucosamine amidohydrolase (rxn03146_c0), EC 3.5.1.108
   H2O + UDP-3-O-(beta-hydroxymyristoyl)-N-acetylglucosamine <-> Acetate + UDP-3-O-(beta-hydroxymyristoyl)-D-glucosamine  (cytosol)
   Genes: 2916

10. (3R)-3-hydroxymyristoyl-[acyl-carrier protein]:UDP-3-O-[(3R)-3-hydroxymyristoyl]-alpha-D-glucosamine N-acetyltransferase (rxn06723_c0), EC 2.3.1.191
   UDP-3-O-(beta-hydroxymyristoyl)-D-glucosamine + HMA -> UDP-2,3-bis(3-hydroxytetradecanoyl)glucosamine + ACP  (cytosol)
   Genes: 2613

11. UDP-2,3-bis(3-hydroxytetradecanoyl)glucosamine:2,3-bis-(3-hydroxytetradecanoyl)-alpha-D-glucosaminyl-1-phosphate 2,3-bis(3-hydroxytetradecanoyl)-glucosaminyltransferase (rxn03159_c0), EC 2.4.1.182
   UDP-2,3-bis(3-hydroxytetradecanoyl)glucosamine + Lipid X <-> UDP + Lipid A disaccharide  (cytosol)
   Genes: 990

12. ATP:2,3,2',3'-tetrakis(3-hydroxytetradecanoyl)-D-glucosaminyl-beta-D-1,6-glucosaminyl-alpha-phosphate 4-O'-phosphotransferase (rxn03181_c0), EC 2.7.1.130
   ATP + Lipid A disaccharide -> ADP + H+ + Lipid IV(A)  (cytosol)
   Genes: 1849

13. UDP-2,3-bis[(3R)-3-hydroxymyristoyl]-alpha-D-glucosamine 2,3-bis[(3R)-3-hydroxymyristoyl]-beta-D-glucosaminyl 1-phosphate phosphohydrolase (rxn03130_c0), EC 3.6.1.54
   H2O + UDP-2,3-bis(3-hydroxytetradecanoyl)glucosamine -> 2 H+ + UMP + Lipid X  (cytosol)
   Genes: 2417

Genes: 1849, 1456, 811, 990, 2613, 2916, 1851, 2781, 378, 989, 1665, 2417, 55